KBase model GCF_000013365.1: Biotin metabolism
Organism: Rhodopseudomonas palustris HaA2
4 reactions and 4 genes.
The model file names no subsystems; reactions are grouped by the subsystem or pathway that their identifiers have in BiGG, VMH, KEGG or MetaCyc, so a group may be only a fragment of its pathway.

- NADPH + H+ + d-biotin d-sulfoxide ⇌ H2O + NADP + BIOT in the cytosol. Biotin sulfoxide reductase, encoded by RPB_RS15825.
- L-Alanine + H+ + Pimeloyl-CoA → CoA + CO2 + 8-Amino-7-oxononanoate in the cytosol. 6-Carboxyhexanoyl-CoA:L-alanine C-carboxyhexanoyltransferase (decarboxylating) (EC 2.3.1.47), encoded by RPB_RS21875.
- S-Adenosyl-L-methionine + 8-Amino-7-oxononanoate ⇌ 7-8-Diaminononanoate + S-Adenosyl-4-methylthio-2-oxobutanoate in the cytosol. S-Adenosyl-L-methionine:8-amino-7-oxononanoate aminotransferase (EC 2.6.1.62), encoded by RPB_RS21865.
- ATP + CO2 + 7-8-Diaminononanoate → ADP + Phosphate + 3 H+ + Dethiobiotin in the cytosol. 7,8-Diaminononanoate:carbon-dioxide cyclo-ligase (EC 6.3.3.3), encoded by RPB_RS21870.